AGORA2 Lactobacillus paracasei subsp paracasei Lpp122: Starch and sucrose metabolism
Organism: Lactobacillus paracasei subsp paracasei Lpp122
22 reactions and 32 genes.
Reactions are grouped by the subsystem they have in other AGORA2 strains.

reaction | equation | compartment | EC | gene rule | PMID
BGLA: 1,4-beta-D-Glucan glucohydrolase | cellobiose + H2O → 2 D-glucose | cytoplasm | 3.2.1.21 | LPP122_RS11290 or WP_003593085.1 or LPP122_RS08240 or LPP122_RS04795 | -
MADGBG: beta-glucosidase (methyl-alpha-D-glucoside) | H2O + alpha-Methyl-D-glucoside ⇌ D-glucose + methanol | cytoplasm | 3.2.1.21 | LPP122_RS08240 or WP_003593085.1 or LPP122_RS11290 or LPP122_RS04795 | -
MBDGBG: beta-glucosidase | H2O + beta-Methylglucoside ⇌ D-glucose + methanol | cytoplasm | 3.2.1.21 | LPP122_RS11290 or WP_003593085.1 or LPP122_RS08240 or LPP122_RS04795 | -
MLTP4: Maltose phosphorylase | Maltose + phosphate ⇌ beta D-Glucose 1-phosphate + D-glucose | cytoplasm | 2.4.1.8 | (LPP122_RS06740 or WP_003569639.1 or LPP122_RS06060) and (LPP122_RS06740 or LPP122_RS06060 or WP_003569639.1 or WP_016383599.1) | -
TREGLUDR2: alpha,alpha-Trehalose:orthophosphate beta-D-glucosyltransferase | phosphate + Trehalose ⇌ beta D-Glucose 1-phosphate + D-glucose | cytoplasm | 2.4.1.64 | (LPP122_RS06060 or WP_003569639.1 or WP_016383599.1 or LPP122_RS06740) and (LPP122_RS06740 or LPP122_RS06060 or WP_003569639.1) | -
S1FBFRCTSLT: Sucrose:sucrose 1F-beta-D-fructosyltransferase | 2 Sucrose ⇌ 1F-beta-D-Fructosylsucrose + D-glucose | cytoplasm | - | LPP122_RS03790 or LPP122_RS07040 or WP_003662466.1 or WP_003660548.1 | -
DEXTRINASE: Maltodextrin glucosidase (dextrin) | Dextrin + 5 H2O → 6 D-glucose | cytoplasm | 3.2.1.20 | LPP122_RS03075 or WP_016383623.1 or LPP122_RS06730 or LPP122_RS06070 | -
FFSD: beta-fructofuranosidase | H2O + Sucrose 6-phosphate → D-Fructose + D-Glucose 6-phosphate | cytoplasm | 3.2.1.26 | - | -
GLCS1: glycogen synthase (ADPGlc) | ADP alpha-D-glucoside(2-) → ADP + Glycogen + H+ | cytoplasm | 2.4.1.21 | LPP122_RS05610 | -
GLCP: glycogen phosphorylase | Glycogen + phosphate → D-Glucose 1-phosphate | cytoplasm | - | WP_003600200.1 or LPP122_RS05615 | -
G16BPSi: 3 phospho D glyceroyl phosphate alpha D glucose 1 phosphate 6 phosphotransferase | 3-Phospho-D-glyceroyl phosphate + D-Glucose 1-phosphate → 3-Phospho-D-glycerate + Alpha-D-Glucose 1,6-bisphosphate | cytoplasm | - | LPP122_RS11500 | -
G1PPTi: D Glucose 1 phosphate D glucose 1 phosphate 6 phosphotransferase irreversible | 2 D-Glucose 1-phosphate + H+ → Alpha-D-Glucose 1,6-bisphosphate + D-glucose | cytoplasm | - | WP_003662531.1 | -
ISOMALT: Isomaltose 6-alpha-D-glucanohydrolase | H2O + Isomaltose, Brachiose → 2 D-glucose | cytoplasm | 3.2.1.10 | LPP122_RS03075 or LPP122_RS06070 or LPP122_RS06730 or WP_016383623.1 | -
MALT6PH: maltose-6-phosphate hydrolase | H2O + Maltose 6-phosphate → D-Glucose 6-phosphate + D-glucose | cytoplasm | 3.2.1.122 | LPP122_RS00625 | -
MLTG5: Maltodextrin glucosidase (maltoheptaose) | H2O + maltoheptaose → D-glucose + Maltohexaose | cytoplasm | 3.2.1.1 | LPP122_RS03075 or WP_016383623.1 or LPP122_RS06730 or LPP122_RS06070 | -
MLTG4: Maltodextrin glucosidase (maltohexaose) | H2O + Maltohexaose → D-glucose + maltopentaose | cytoplasm | 3.2.1.1 | LPP122_RS03075 or LPP122_RS06070 or WP_016383623.1 or LPP122_RS06730 | -
MLTG3: Maltodextrin glucosidase (maltopentaose) | H2O + maltopentaose → D-glucose + Maltotetraose | cytoplasm | 3.2.1.1 | WP_016383623.1 or LPP122_RS06730 or LPP122_RS06070 or LPP122_RS03075 | -
MLTG2: Maltodextrin glucosidase (maltotetraose) | H2O + Maltotetraose → D-glucose + maltotriose | cytoplasm | 3.2.1.1 | LPP122_RS06070 or LPP122_RS06730 or WP_016383623.1 or LPP122_RS03075 | -
MLTG1: Maltodextrin Glucosidase (Maltotriose) | H2O + maltotriose → D-glucose + Maltose | cytoplasm | 3.2.1.20 | LPP122_RS03075 or LPP122_RS06070 or LPP122_RS06730 or WP_016383623.1 | -
MALT: Alpha-Glucosidase | H2O + Maltose → 2 D-glucose | cytoplasm | 3.2.1.20 | LPP122_RS03075 or LPP122_RS06070 or WP_016383623.1 or LPP122_RS06730 or WP_016383539.1 or WP_003662021.1 or LPP122_RS08420 or LPP122_RS03775 or WP_003662581.1 or LPP122_RS03120 | -
MALTATr: maltose O-acetyltransferase | Acetyl-CoA + Maltose ⇌ Acetyl-maltose + CoA | cytoplasm | 2.3.1.79 | LPP122_RS03520 or WP_003568292.1 | -
TRE6PH: trehalose-6-phosphate hydrolase | H2O + alpha,alpha-Trehalose 6-phosphate → D-Glucose 6-phosphate + D-glucose | cytoplasm | 3.2.1.93 | LPP122_RS09865 or LPP122_RS08410 | -

Genes: LPP122_RS11290, WP_003593085.1, LPP122_RS08240, LPP122_RS04795, LPP122_RS03075, WP_016383623.1, LPP122_RS06730, LPP122_RS06070, LPP122_RS11500, WP_003662531.1, WP_003600200.1, LPP122_RS05615, LPP122_RS05610, WP_016383539.1, WP_003662021.1, LPP122_RS08420, LPP122_RS03775, WP_003662581.1, LPP122_RS03120, LPP122_RS00625, LPP122_RS03520, WP_003568292.1, LPP122_RS06740, WP_003569639.1, LPP122_RS06060, WP_016383599.1, LPP122_RS03790, LPP122_RS07040, WP_003662466.1, WP_003660548.1, LPP122_RS09865, LPP122_RS08410